A KEGG organism pathway
Organism: Candidatus Vallotiella adelgis (Prokaryotes > Bacteria > Betaproteobacteria > Vallotiella) (part 3 of 4)
The steps and any description are KEGG's general ones. This genome's genes are matched to them by orthology.

Reaction sequence 35 (genes listed for only part of it):
(1) UDP-N-acetyl-alpha-D-glucosamine <=> UDP-3-O-(3-hydroxytetradecanoyl)-N-acetylglucosamine. (3R)-3-Hydroxytetradecanoyl-[acyl-carrier protein] + UDP-N-acetyl-alpha-D-glucosamine <=> Acyl-carrier protein + UDP-3-O-(3-hydroxytetradecanoyl)-N-acetylglucosamine (R04567, EC 2.3.1.129). Catalysed by UDP-N-acetylglucosamine acyltransferase: lpxA (GJV44_00108).
(2) UDP-3-O-(3-hydroxytetradecanoyl)-N-acetylglucosamine <=> UDP-3-O-(3-hydroxytetradecanoyl)-D-glucosamine. UDP-3-O-(3-hydroxytetradecanoyl)-N-acetylglucosamine + H2O <=> UDP-3-O-(3-hydroxytetradecanoyl)-D-glucosamine + Acetate (R04587, EC 3.5.1.108). Catalysed by UDP-3-O-[3-hydroxymyristoyl] N-acetylglucosamine deacetylase: lpxC (GJV44_00466).
(3) UDP-3-O-(3-hydroxytetradecanoyl)-D-glucosamine <=> UDP-2,3-bis(3-hydroxytetradecanoyl)glucosamine. UDP-3-O-(3-hydroxytetradecanoyl)-D-glucosamine + (3R)-3-Hydroxytetradecanoyl-[acyl-carrier protein] <=> UDP-2,3-bis(3-hydroxytetradecanoyl)glucosamine + Acyl-carrier protein (R04550, EC 2.3.1.191). Catalysed by UDP-3-O-[3-hydroxymyristoyl] glucosamine N-acyltransferase: lpxD (GJV44_00110).
(4) UDP-2,3-bis(3-hydroxytetradecanoyl)glucosamine <=> Lipid X. UDP-2,3-bis(3-hydroxytetradecanoyl)glucosamine + H2O <=> UMP + Lipid X (R04549, EC 3.6.1.54). Catalysed by UDP-2,3-diacylglucosamine hydrolase: lpxH (GJV44_00568).
(5) UDP-2,3-bis(3-hydroxytetradecanoyl)glucosamine + Lipid X <=> Lipid A disaccharide. UDP-2,3-bis(3-hydroxytetradecanoyl)glucosamine + Lipid X <=> UDP + Lipid A disaccharide (R04606, EC 2.4.1.182). Catalysed by lipid-A-disaccharide synthase: lpxB (GJV44_00107).
(6) Lipid A disaccharide <=> 2,3,2'3'-Tetrakis(3-hydroxytetradecanoyl)-D-glucosaminyl-1,6-beta-D-glucosamine 1,4'-bisphosphate. ATP + Lipid A disaccharide <=> ADP + 2,3,2'3'-Tetrakis(3-hydroxytetradecanoyl)-D-glucosaminyl-1,6-beta-D-glucosamine 1,4'-bisphosphate (R04657, EC 2.7.1.130). Catalysed by tetraacyldisaccharide 4'-kinase: lpxK (GJV44_00385).
(7) 2,3,2'3'-Tetrakis(3-hydroxytetradecanoyl)-D-glucosaminyl-1,6-beta-D-glucosamine 1,4'-bisphosphate <=> 3-Deoxy-D-manno-octulosonyl-lipid IV(A). 2,3,2'3'-Tetrakis(3-hydroxytetradecanoyl)-D-glucosaminyl-1,6-beta-D-glucosamine 1,4'-bisphosphate + CMP-3-deoxy-D-manno-octulosonate <=> 3-Deoxy-D-manno-octulosonyl-lipid IV(A) + CMP (R04658, EC 2.4.99.12). Catalysed by 3-deoxy-D-manno-octulosonic-acid transferase: waaA (GJV44_00711).
(8) 3-Deoxy-D-manno-octulosonyl-lipid IV(A) <=> KDO2-lipid IVA. 3-Deoxy-D-manno-octulosonyl-lipid IV(A) + CMP-3-deoxy-D-manno-octulosonate <=> KDO2-lipid IVA + CMP (R05074, EC 2.4.99.13). Catalysed by 3-deoxy-D-manno-octulosonic-acid transferase: waaA.
(9) KDO2-lipid IVA <=> Lauroyl-KDO2-lipid IV(A). Reaction R05146. No gene is listed for this step.
(10) Lauroyl-KDO2-lipid IV(A) <=> KDO2-lipid A. Reaction R05075. No gene is listed for this step.

Reaction sequence 36 (genes listed for only part of it):
(1) GTP <=> Formamidopyrimidine nucleoside triphosphate. Reaction R00428 (folE2), as in step 1 of reaction sequence 7.
(2) Formamidopyrimidine nucleoside triphosphate <=> 2,5-Diaminopyrimidine nucleoside triphosphate. Reaction R05046 (folE2), as in step 2 of reaction sequence 7.
(3) 2,5-Diaminopyrimidine nucleoside triphosphate <=> 2,5-Diamino-6-(5'-triphosphoryl-3',4'-trihydroxy-2'-oxopentyl)-amino-4-oxopyrimidine. Reaction R05048 (folE2), as in step 3 of reaction sequence 7.
(4) 2,5-Diamino-6-(5'-triphosphoryl-3',4'-trihydroxy-2'-oxopentyl)-amino-4-oxopyrimidine <=> 7,8-Dihydroneopterin 3'-triphosphate. Reaction R04639 (folE2), as in step 4 of reaction sequence 7.
(5) 7,8-Dihydroneopterin 3'-triphosphate <=> Dihydroneopterin phosphate. Reaction R04638. No gene is listed for this step.
(6) Dihydroneopterin phosphate <=> 7,8-Dihydroneopterin. Reaction R04621. No gene is listed for this step.
(7) 7,8-Dihydroneopterin <=> 6-(Hydroxymethyl)-7,8-dihydropterin. Reaction R03504. No gene is listed for this step.
(8) 6-(Hydroxymethyl)-7,8-dihydropterin <=> 6-Hydroxymethyl-7,8-dihydropterin diphosphate. Reaction R03503. No gene is listed for this step.
(9) From the product of step 7: 6-(Hydroxymethyl)-7,8-dihydropterin <=> Dihydropteroate. Reaction R03066. No gene is listed for this step.
(10) From the product of step 8: 6-Hydroxymethyl-7,8-dihydropterin diphosphate <=> Dihydropteroate. Reaction R03067. No gene is listed for this step.
(11) Dihydropteroate <=> Dihydrofolate. ATP + Dihydropteroate + L-Glutamate <=> ADP + Orthophosphate + Dihydrofolate (R02237, EC 6.3.2.12, 6.3.2.17). Catalysed by dihydrofolate synthase / folylpolyglutamate synthase: folC (GJV44_00619).
(12) Dihydrofolate <=> Tetrahydrofolate. Tetrahydrofolate + NAD+ <=> Dihydrofolate + NADH + H+ (R00936, EC 1.5.1.3). Catalysed by dihydrofolate reductase: dhfrIII (GJV44_00293). Alternatively: Tetrahydrofolate + NADP+ <=> Dihydrofolate + NADPH + H+ (R00939, EC 1.5.1.3). Catalysed by dihydrofolate reductase: dhfrIII.

Reaction sequence 37 (genes listed for only part of it):
(1) D-Glyceraldehyde 3-phosphate + Pyruvate <=> 1-Deoxy-D-xylulose 5-phosphate. Pyruvate + D-Glyceraldehyde 3-phosphate <=> 1-Deoxy-D-xylulose 5-phosphate + CO2 (R05636, EC 2.2.1.7). Catalysed by 1-deoxy-D-xylulose-5-phosphate synthase: dxs (GJV44_00226).
(2) 1-Deoxy-D-xylulose 5-phosphate <=> 2-C-Methyl-D-erythritol 4-phosphate. 2-C-Methyl-D-erythritol 4-phosphate + NADP+ <=> 1-Deoxy-D-xylulose 5-phosphate + NADPH + H+ (R05688, EC 1.1.1.267). Catalysed by 1-deoxy-D-xylulose-5-phosphate reductoisomerase: dxr (GJV44_00112).
(3) 2-C-Methyl-D-erythritol 4-phosphate <=> 4-(Cytidine 5'-diphospho)-2-C-methyl-D-erythritol. 2-C-Methyl-D-erythritol 4-phosphate + CTP <=> 4-(Cytidine 5'-diphospho)-2-C-methyl-D-erythritol + Diphosphate (R05633, EC 2.7.7.60). Catalysed by 2-C-methyl-D-erythritol 4-phosphate cytidylyltransferase: ispDF (GJV44_00544).
(4) 4-(Cytidine 5'-diphospho)-2-C-methyl-D-erythritol <=> 2-Phospho-4-(cytidine 5'-diphospho)-2-C-methyl-D-erythritol. 4-(Cytidine 5'-diphospho)-2-C-methyl-D-erythritol + ATP <=> 2-Phospho-4-(cytidine 5'-diphospho)-2-C-methyl-D-erythritol + ADP (R05634, EC 2.7.1.148). Catalysed by 4-diphosphocytidyl-2-C-methyl-D-erythritol kinase: ispE (GJV44_00815).
(5) 2-Phospho-4-(cytidine 5'-diphospho)-2-C-methyl-D-erythritol <=> 2-C-Methyl-D-erythritol 2,4-cyclodiphosphate. Reaction R05637. No gene is listed for this step.
(6) 2-C-Methyl-D-erythritol 2,4-cyclodiphosphate <=> 1-Hydroxy-2-methyl-2-butenyl 4-diphosphate. 2-C-Methyl-D-erythritol 2,4-cyclodiphosphate + 2 Reduced ferredoxin <=> 1-Hydroxy-2-methyl-2-butenyl 4-diphosphate + H2O + 2 Oxidized ferredoxin (R08689, EC 1.17.7.1). Catalysed by (E)-4-hydroxy-3-methylbut-2-enyl-diphosphate synthase: ispG (GJV44_00176). Alternatively: 1-Hydroxy-2-methyl-2-butenyl 4-diphosphate + H2O + Oxidized flavodoxin <=> 2-C-Methyl-D-erythritol 2,4-cyclodiphosphate + Reduced flavodoxin (R10859, EC 1.17.7.3). Catalysed by (E)-4-hydroxy-3-methylbut-2-enyl-diphosphate synthase: ispG.
(7) 1-Hydroxy-2-methyl-2-butenyl 4-diphosphate <=> Isopentenyl diphosphate. 1-Hydroxy-2-methyl-2-butenyl 4-diphosphate + 2 Reduced ferredoxin + 2 H+ <=> Isopentenyl diphosphate + 2 Oxidized ferredoxin + H2O (R05884, EC 1.17.7.4). Catalysed by 4-hydroxy-3-methylbut-2-en-1-yl diphosphate reductase: ispH (GJV44_00367).
(8) Isopentenyl diphosphate <=> Dimethylallyl diphosphate. Reaction R01123. No gene is listed for this step.

Reaction sequence 38:
(1) L-Glutamine <=> Carbamoyl phosphate. 2 ATP + L-Glutamine + HCO3- + H2O <=> 2 ADP + Orthophosphate + L-Glutamate + Carbamoyl phosphate (R00575, EC 6.3.5.5). Catalysed by carbamoyl-phosphate synthase large subunit: carB (GJV44_00247); carbamoyl-phosphate synthase small subunit: carA (GJV44_00248).
(2) Carbamoyl phosphate <=> N-Carbamoyl-L-aspartate. Carbamoyl phosphate + L-Aspartate <=> Orthophosphate + N-Carbamoyl-L-aspartate (R01397, EC 2.1.3.2). Catalysed by aspartate carbamoyltransferase catalytic subunit: pyrB (GJV44_00729).
(3) N-Carbamoyl-L-aspartate <=> (S)-Dihydroorotate. (S)-Dihydroorotate + H2O <=> N-Carbamoyl-L-aspartate (R01993, EC 3.5.2.3). Catalysed by dihydroorotase: pyrC' (GJV44_00728), pyrC (GJV44_00791).
(4) (S)-Dihydroorotate <=> Orotate. (S)-Dihydroorotate + Quinone <=> Orotate + Hydroquinone (R01868, EC 1.3.5.2). Catalysed by dihydroorotate dehydrogenase: pyrD (GJV44_00552).
(5) Orotate + 5-Phospho-alpha-D-ribose 1-diphosphate <=> Orotidine 5'-phosphate. Orotidine 5'-phosphate + Diphosphate <=> Orotate + 5-Phospho-alpha-D-ribose 1-diphosphate (R01870, EC 2.4.2.10). Catalysed by orotate phosphoribosyltransferase: pyrE (GJV44_00037).
(6) Orotidine 5'-phosphate <=> UMP. Orotidine 5'-phosphate <=> UMP + CO2 (R00965, EC 4.1.1.23). Catalysed by orotidine-5'-phosphate decarboxylase: pyrF (GJV44_00437).

Reaction sequence 39 (genes listed for only part of it):
(1) Sulfur-carrier protein <=> Adenylyl-[sulfur-carrier protein]. Reaction R07459. No gene is listed for this step.
(2) Adenylyl-[sulfur-carrier protein] <=> Thiocarboxy-[sulfur-carrier protein]. Reaction R07461. No gene is listed for this step.
(3) New starting compound: Glycine <=> Iminoglycine. Glycine + Oxygen <=> Iminoglycine + Hydrogen peroxide (R07463, EC 1.4.3.19). Catalysed by glycine oxidase: mnmC (GJV44_00522).
(4) 1-Deoxy-D-xylulose 5-phosphate + Iminoglycine + Thiocarboxy-[sulfur-carrier protein] <=> 2-[(2R,5Z)-2-Carboxy-4-methylthiazol-5(2H)-ylidene]ethyl phosphate. 1-Deoxy-D-xylulose 5-phosphate + Iminoglycine + Thiocarboxy-[sulfur-carrier protein] <=> 2-[(2R,5Z)-2-Carboxy-4-methylthiazol-5(2H)-ylidene]ethyl phosphate + Sulfur-carrier protein + 2 H2O (R10247, EC 2.8.1.10). Catalysed by thiazole synthase: thiG (GJV44_00520).
(5) 2-[(2R,5Z)-2-Carboxy-4-methylthiazol-5(2H)-ylidene]ethyl phosphate <=> 2-(2-Carboxy-4-methylthiazol-5-yl)ethyl phosphate. Reaction R09977. No gene is listed for this step.
(6) New starting compound: Aminoimidazole ribotide <=> 4-Amino-2-methyl-5-(phosphooxymethyl)pyrimidine. Aminoimidazole ribotide + S-Adenosyl-L-methionine <=> 4-Amino-2-methyl-5-(phosphooxymethyl)pyrimidine + 5'-Deoxyadenosine + L-Methionine + Formate + CO (R03472, EC 4.1.99.17). Catalysed by phosphomethylpyrimidine synthase: GJV44_p00004.
(7) 4-Amino-2-methyl-5-(phosphooxymethyl)pyrimidine <=> 4-Amino-5-hydroxymethyl-2-methylpyrimidine diphosphate. ATP + 4-Amino-2-methyl-5-(phosphooxymethyl)pyrimidine <=> ADP + 4-Amino-5-hydroxymethyl-2-methylpyrimidine diphosphate (R04509, EC 2.7.4.7). Catalysed by hydroxymethylpyrimidine/phosphomethylpyrimidine kinase: GJV44_p00037.
(8) 4-Amino-5-hydroxymethyl-2-methylpyrimidine diphosphate + 2-(2-Carboxy-4-methylthiazol-5-yl)ethyl phosphate <=> Thiamin monophosphate. 4-Amino-5-hydroxymethyl-2-methylpyrimidine diphosphate + 2-(2-Carboxy-4-methylthiazol-5-yl)ethyl phosphate <=> Thiamin monophosphate + Diphosphate + CO2 (R10712, EC 2.5.1.3). Catalysed by thiamine-phosphate pyrophosphorylase: thiE_1 (GJV44_00519), thiE_2 (GJV44_00580).
(9) Thiamin monophosphate <=> Thiamin diphosphate. ATP + Thiamin monophosphate <=> ADP + Thiamin diphosphate (R00617, EC 2.7.4.16). Catalysed by thiamine-monophosphate kinase: thiL (GJV44_00435).

Reaction sequence 40 (genes listed for only part of it):
(1) UDP <=> dUDP. Reaction R02018 (GJV44_00447, nrdB), as in step 7 of reaction sequence 6.
(2) dUDP <=> dUTP. Reaction R02331 (ndk), as in step 8 of reaction sequence 6.
(3) dUTP <=> dUMP. Reaction R02100. No gene is listed for this step.
(4) dUMP <=> dTMP. dUMP + 5,10-Methylenetetrahydrofolate <=> Dihydrofolate + dTMP (R02101, EC 2.1.1.45). Catalysed by thymidylate synthase: thyA (GJV44_00292).
(5) dTMP <=> dTDP. ATP + dTMP <=> ADP + dTDP (R02094, EC 2.7.4.9). Catalysed by dTMP kinase: tmk (GJV44_00099).
(6) dTDP <=> dTTP. ATP + dTDP <=> ADP + dTTP (R02093, EC 2.7.4.6). Catalysed by nucleoside-diphosphate kinase: ndk.

Reaction sequence 41 (genes listed for only part of it):
(1) Chorismate <=> Anthranilate. Reaction R00985 or R00986. No gene is listed for this step.
(2) Anthranilate <=> N-(5-Phospho-D-ribosyl)anthranilate. N-(5-Phospho-D-ribosyl)anthranilate + Diphosphate <=> Anthranilate + 5-Phospho-alpha-D-ribose 1-diphosphate (R01073, EC 2.4.2.18). Catalysed by anthranilate phosphoribosyltransferase: trpD (GJV44_00490).
(3) N-(5-Phospho-D-ribosyl)anthranilate <=> 1-(2-Carboxyphenylamino)-1-deoxy-D-ribulose 5-phosphate (R03509, EC 5.3.1.24). Catalysed by phosphoribosylanthranilate isomerase: trpF (GJV44_00624).
(4) 1-(2-Carboxyphenylamino)-1-deoxy-D-ribulose 5-phosphate <=> Indoleglycerol phosphate. 1-(2-Carboxyphenylamino)-1-deoxy-D-ribulose 5-phosphate <=> Indoleglycerol phosphate + CO2 + H2O (R03508, EC 4.1.1.48). Catalysed by indole-3-glycerol phosphate synthase: trpC (GJV44_00491).
(5) Indoleglycerol phosphate <=> L-Tryptophan. L-Serine + Indoleglycerol phosphate <=> L-Tryptophan + D-Glyceraldehyde 3-phosphate + H2O (R02722, EC 4.2.1.20). Catalysed by tryptophan synthase alpha chain: trpA (GJV44_00621); tryptophan synthase beta chain: trpB (GJV44_00623).

Reaction sequence 42 (genes listed for only part of it):
(1) Sedoheptulose 7-phosphate <=> D-glycero-beta-D-manno-Heptose 7-phosphate. Reaction R05645. No gene is listed for this step.
(2) D-glycero-beta-D-manno-Heptose 7-phosphate <=> D-glycero-beta-D-manno-Heptose 1,7-bisphosphate. ATP + D-glycero-beta-D-manno-Heptose 7-phosphate <=> ADP + D-glycero-beta-D-manno-Heptose 1,7-bisphosphate (R05646, EC 2.7.1.167). Catalysed by D-glycero-beta-D-manno-heptose-7-phosphate kinase: rfaE (GJV44_00307).
(3) D-glycero-beta-D-manno-Heptose 1,7-bisphosphate <=> D-glycero-beta-D-manno-Heptose 1-phosphate. D-glycero-beta-D-manno-Heptose 1,7-bisphosphate + H2O <=> D-glycero-beta-D-manno-Heptose 1-phosphate + Orthophosphate (R05647, EC 3.1.3.82). Catalysed by D-glycero-D-manno-heptose 1,7-bisphosphate phosphatase: GJV44_00776.
(4) D-glycero-beta-D-manno-Heptose 1-phosphate <=> ADP-D-glycero-beta-D-manno-heptose. ATP + D-glycero-beta-D-manno-Heptose 1-phosphate <=> Diphosphate + ADP-D-glycero-beta-D-manno-heptose (R05644, EC 2.7.7.70). Catalysed by D-glycero-beta-D-manno-heptose 1-phosphate adenylyltransferase: GJV44_00845.
(5) ADP-D-glycero-beta-D-manno-heptose <=> ADP-L-glycero-beta-D-manno-heptose (R05176, EC 5.1.3.20). Catalysed by ADP-L-glycero-D-manno-heptose 6-epimerase: hldD (GJV44_00306).

Reaction sequence 43 (genes listed for only part of it):
(1) Tetrahydrofolate <=> 5,10-Methylenetetrahydrofolate. 5,10-Methylenetetrahydrofolate + Glycine + H2O <=> Tetrahydrofolate + L-Serine (R00945, EC 2.1.2.1). Catalysed by glycine hydroxymethyltransferase: glyA1 (GJV44_00608).
(2) 5,10-Methylenetetrahydrofolate <=> 5,10-Methenyltetrahydrofolate. 5,10-Methylenetetrahydrofolate + NADP+ <=> 5,10-Methenyltetrahydrofolate + NADPH (R01220, EC 1.5.1.5). Catalysed by methylenetetrahydrofolate dehydrogenase (NADP+) / methenyltetrahydrofolate cyclohydrolase: folD (GJV44_00599).
(3) 5,10-Methenyltetrahydrofolate <=> 10-Formyltetrahydrofolate. 5,10-Methenyltetrahydrofolate + H2O <=> 10-Formyltetrahydrofolate + H+ (R01655, EC 3.5.4.9). Catalysed by methylenetetrahydrofolate dehydrogenase (NADP+) / methenyltetrahydrofolate cyclohydrolase: folD.
(4) 10-Formyltetrahydrofolate <=> Tetrahydrofolate. Reaction R00943. No gene is listed for this step.

Reaction sequence 44 (genes listed for only part of it):
(1) L-Valine <=> 3-Methyl-2-oxobutanoic acid. Reaction R01214 (ilvE), as in step 5 of reaction sequence 3.
(2) 3-Methyl-2-oxobutanoic acid <=> 2-Dehydropantoate. 5,10-Methylenetetrahydrofolate + 3-Methyl-2-oxobutanoic acid + H2O <=> Tetrahydrofolate + 2-Dehydropantoate (R01226, EC 2.1.2.11). Catalysed by 3-methyl-2-oxobutanoate hydroxymethyltransferase: panB (GJV44_00401).
(3) 2-Dehydropantoate <=> (R)-Pantoate. Reaction R02472. No gene is listed for this step.
(4) New starting compound: L-Aspartate <=> beta-Alanine. Reaction R00489. No gene is listed for this step.
(5) (R)-Pantoate + beta-Alanine <=> Pantothenate. ATP + (R)-Pantoate + beta-Alanine <=> AMP + Diphosphate + Pantothenate (R02473, EC 6.3.2.1). Catalysed by pantoate--beta-alanine ligase: panC (GJV44_00351).

Reaction sequence 45 (genes listed for only part of it):
(1) Pimeloyl-[acyl-carrier protein] <=> 8-Amino-7-oxononanoate. Reaction R10124. No gene is listed for this step.
(2) New starting compound: Pimeloyl-CoA <=> 8-Amino-7-oxononanoate. Reaction R03210. No gene is listed for this step.
(3) 8-Amino-7-oxononanoate <=> 7,8-Diaminononanoate. S-Adenosyl-L-methionine + 8-Amino-7-oxononanoate <=> S-Adenosyl-4-methylthio-2-oxobutanoate + 7,8-Diaminononanoate (R03231, EC 2.6.1.62). Catalysed by adenosylmethionine---8-amino-7-oxononanoate aminotransferase: bioA (GJV44_00853).
(4) 7,8-Diaminononanoate <=> Dethiobiotin. ATP + 7,8-Diaminononanoate + CO2 <=> ADP + Orthophosphate + Dethiobiotin (R03182, EC 6.3.3.3). Catalysed by dethiobiotin synthetase: bioD1 (GJV44_00854).
(5) Dethiobiotin <=> Biotin. Dethiobiotin + Sulfur donor + 2 S-Adenosyl-L-methionine + 2 e- + 2 H+ <=> Biotin + 2 L-Methionine + 2 5'-Deoxyadenosine (R01078, EC 2.8.1.6). Catalysed by biotin synthase: bioB (GJV44_00096).

Reaction sequence 46 (genes listed for only part of it):
(1) Pyruvate <=> (R)-2-Methylmalate. Reaction R07399. No gene is listed for this step.
(2) (R)-2-Methylmalate <=> 2-Methylmaleate. (R)-2-Methylmalate <=> 2-Methylmaleate + H2O (R03896, EC 4.2.1.35). Catalysed by 3-isopropylmalate/(R)-2-methylmalate dehydratase large subunit: leuC; 3-isopropylmalate/(R)-2-methylmalate dehydratase small subunit: leuD.
(3) 2-Methylmaleate <=> D-erythro-3-Methylmalate. 2-Methylmaleate + H2O <=> D-erythro-3-Methylmalate (R03898, EC 4.2.1.35). Catalysed by 3-isopropylmalate/(R)-2-methylmalate dehydratase large subunit: leuC; 3-isopropylmalate/(R)-2-methylmalate dehydratase small subunit: leuD.
(4) D-erythro-3-Methylmalate <=> 2-Oxobutanoate. 2-Oxobutanoate + CO2 + NADH + H+ <=> D-erythro-3-Methylmalate + NAD+ (R00994, EC 1.1.1.85). Catalysed by 3-isopropylmalate dehydrogenase: leuB.

Reaction sequence 47 (genes listed for only part of it):
(1) UDP-glucose <=> UDP-glucuronate. UDP-glucose + H2O + 2 NAD+ <=> UDP-glucuronate + 2 NADH + 2 H+ (R00286, EC 1.1.1.22). Catalysed by UDPglucose 6-dehydrogenase: rkpK (GJV44_00308).
(2) UDP-glucuronate <=> UDP-L-Ara4O. Reaction R07658. No gene is listed for this step.
(3) UDP-L-Ara4O <=> UDP-L-Ara4N. Reaction R07659. No gene is listed for this step.
(4) UDP-L-Ara4N <=> UDP-L-Ara4FN. Reaction R07660. No gene is listed for this step.
(5) UDP-L-Ara4FN <=> Undecaprenyl phosphate alpha-L-Ara4FN. UDP-L-Ara4FN + di-trans,poly-cis-Undecaprenyl phosphate <=> Undecaprenyl phosphate alpha-L-Ara4FN + UDP (R07661, EC 2.4.2.53). Catalysed by undecaprenyl-phosphate 4-deoxy-4-formamido-L-arabinose transferase: arnC (GJV44_00150).
(6) Undecaprenyl phosphate alpha-L-Ara4FN <=> Undecaprenyl phosphate alpha-L-Ara4N. Undecaprenyl phosphate alpha-L-Ara4FN + H2O <=> Undecaprenyl phosphate alpha-L-Ara4N + Formate (R07662, EC 3.5.1.-). Catalysed by undecaprenyl phosphate-alpha-L-ara4FN deformylase: arnD (GJV44_00153).

Reaction sequence 48 (genes listed for only part of it):
(1) 5-(2-Hydroxyethyl)-4-methylthiazole <=> 4-Methyl-5-(2-phosphooxyethyl)thiazole. Reaction R04448. No gene is listed for this step.
(2) New starting compound: 4-Amino-5-hydroxymethyl-2-methylpyrimidine <=> 4-Amino-2-methyl-5-(phosphooxymethyl)pyrimidine. ATP + 4-Amino-5-hydroxymethyl-2-methylpyrimidine <=> ADP + 4-Amino-2-methyl-5-(phosphooxymethyl)pyrimidine (R03471, EC 2.7.1.49). Catalysed by hydroxymethylpyrimidine/phosphomethylpyrimidine kinase: GJV44_p00037.
(3) 4-Amino-2-methyl-5-(phosphooxymethyl)pyrimidine <=> 4-Amino-5-hydroxymethyl-2-methylpyrimidine diphosphate. Reaction R04509 (GJV44_p00037), as in step 7 of reaction sequence 39.
(4) 4-Amino-5-hydroxymethyl-2-methylpyrimidine diphosphate + 4-Methyl-5-(2-phosphooxyethyl)thiazole <=> Thiamin monophosphate. 4-Amino-5-hydroxymethyl-2-methylpyrimidine diphosphate + 4-Methyl-5-(2-phosphooxyethyl)thiazole <=> Diphosphate + Thiamin monophosphate (R03223, EC 2.5.1.3). Catalysed by thiamine-phosphate pyrophosphorylase: thiE_1, thiE_2.

Reaction sequence 49 (genes listed for only part of it):
(1) Dimethylallyl diphosphate + Isopentenyl diphosphate <=> Geranyl diphosphate. Dimethylallyl diphosphate + Isopentenyl diphosphate <=> Diphosphate + Geranyl diphosphate (R01658, EC 2.5.1.1). Catalysed by farnesyl diphosphate synthase: ispA (GJV44_00227).
(2) Geranyl diphosphate + Isopentenyl diphosphate <=> trans,trans-Farnesyl diphosphate. Geranyl diphosphate + Isopentenyl diphosphate <=> Diphosphate + trans,trans-Farnesyl diphosphate (R02003, EC 2.5.1.10). Catalysed by farnesyl diphosphate synthase: ispA.
(3) trans,trans-Farnesyl diphosphate + Isopentenyl diphosphate <=> Geranylgeranyl diphosphate. Reaction R02061. No gene is listed for this step.

Reaction sequence 50 (genes listed for only part of it):
(1) L-Glutamate <=> L-Glutamyl 5-phosphate. Reaction R00239. No gene is listed for this step.
(2) L-Glutamyl 5-phosphate <=> L-Glutamate 5-semialdehyde. L-Glutamate 5-semialdehyde + Orthophosphate + NADP+ <=> L-Glutamyl 5-phosphate + NADPH + H+ (R03313, EC 1.2.1.41). Catalysed by glutamate-5-semialdehyde dehydrogenase: proA (GJV44_00424).
(3) L-Glutamate 5-semialdehyde <=> (S)-1-Pyrroline-5-carboxylate. L-Glutamate 5-semialdehyde <=> (S)-1-Pyrroline-5-carboxylate + H2O (R03314). Non-enzymatic.
(4) (S)-1-Pyrroline-5-carboxylate <=> L-Proline. L-Proline + NADP+ <=> (S)-1-Pyrroline-5-carboxylate + NADPH + H+ (R01251, EC 1.5.1.2). Catalysed by pyrroline-5-carboxylate reductase: proC (GJV44_00411).

Further reactions:
trans,trans-Farnesyl diphosphate <=> Presqualene diphosphate. 2 trans,trans-Farnesyl diphosphate <=> Diphosphate + Presqualene diphosphate (R00702, EC 2.5.1.21). Catalysed by farnesyl-diphosphate farnesyltransferase: crtB (GJV44_00554).
Presqualene diphosphate <=> Squalene. Presqualene diphosphate + NADPH + H+ <=> Diphosphate + Squalene + NADP+ (R02872, EC 2.5.1.21). Catalysed by farnesyl-diphosphate farnesyltransferase: crtB.
2-Oxoglutarate <=> L-Glutamate. L-Glutamate + NADP+ + H2O <=> 2-Oxoglutarate + Ammonia + NADPH + H+ (R00248, EC 1.4.1.3). Catalysed by glutamate dehydrogenase (NAD(P)+): gdhA (GJV44_00792).
L-Methionine <=> S-Adenosyl-L-methionine. Orthophosphate + Diphosphate + S-Adenosyl-L-methionine <=> ATP + L-Methionine + H2O (R00177, EC 2.5.1.6). Catalysed by S-adenosylmethionine synthetase: metK (GJV44_00877).
4-Methylthio-2-oxobutanoic acid <=> L-Methionine. 4-Methylthio-2-oxobutanoic acid + L-Glutamate <=> L-Methionine + 2-Oxoglutarate (R07396, EC 2.6.1.57). Catalysed by aromatic-amino-acid transaminase: GJV44_p00010.
2-Phosphoglycolate <=> Glycolate. 2-Phosphoglycolate + H2O <=> Glycolate + Orthophosphate (R01334, EC 3.1.3.18). Catalysed by phosphoglycolate phosphatase: ppaX (GJV44_00284).
L-Homocysteine <=> L-Methionine. 5-Methyltetrahydropteroyltri-L-glutamate + L-Homocysteine <=> Tetrahydropteroyltri-L-glutamate + L-Methionine (R04405, EC 2.1.1.14). Catalysed by 5-methyltetrahydropteroyltriglutamate--homocysteine methyltransferase: metE (GJV44_00010).
(Z)-But-2-ene-1,2,3-tricarboxylate <=> (2S,3R)-3-Hydroxybutane-1,2,3-tricarboxylate. (2S,3R)-3-Hydroxybutane-1,2,3-tricarboxylate <=> (Z)-But-2-ene-1,2,3-tricarboxylate + H2O (R04425, EC 4.2.1.99). Catalysed by aconitate hydratase A / 2-methylisocitrate dehydratase: citB.
L-Leucine <=> 4-Methyl-2-oxopentanoate. L-Leucine + 2-Oxoglutarate <=> 4-Methyl-2-oxopentanoate + L-Glutamate (R01090, EC 2.6.1.42). Catalysed by branched-chain amino acid aminotransferase: ilvE.
D-Mannose 6-phosphate <=> D-Mannose 1-phosphate (R01818, EC 5.4.2.8). Catalysed by phosphomannomutase / phosphoglucomutase: algC.
Anthraniloyl-CoA <=> 2-Methylquinolin-4-ol. Anthraniloyl-CoA + 2 Malonyl-CoA <=> 2-Methylquinolin-4-ol + 3 CO2 + 3 CoA (R12049, EC 2.3.1.-). Catalysed by acyl carrier protein: acpP (GJV44_00277).
Indoleglycerol phosphate <=> Indole. Indoleglycerol phosphate <=> Indole + D-Glyceraldehyde 3-phosphate (R02340, EC 4.2.1.20). Catalysed by tryptophan synthase alpha chain: trpA; tryptophan synthase beta chain: trpB.
5,10-Methylenetetrahydrofolate <=> 5-Methyltetrahydrofolate. 5-Methyltetrahydrofolate + NAD+ <=> 5,10-Methylenetetrahydrofolate + NADH + H+ (R07168, EC 1.5.1.54). Catalysed by methylenetetrahydrofolate reductase (NADH): metF (GJV44_00871).
Pyridoxine phosphate <=> Pyridoxal phosphate. Pyridoxine phosphate + Oxygen <=> Hydrogen peroxide + Pyridoxal phosphate (R00278, EC 1.4.3.5). Catalysed by pyridoxamine 5'-phosphate oxidase: pdxH (GJV44_00241).
IMP <=> Inosine. IMP + H2O <=> Inosine + Orthophosphate (R01126, EC 3.1.3.5). Catalysed by 5'/3'-nucleotidase: surE (GJV44_00182).
AMP <=> Adenosine. AMP + H2O <=> Adenosine + Orthophosphate (R00183, EC 3.1.3.5). Catalysed by 5'/3'-nucleotidase: surE.
Thiamin monophosphate <=> Thiamine. Thiamin monophosphate + H2O <=> Thiamine + Orthophosphate (R02135, EC 3.1.3.100). Catalysed by ribosome biogenesis GTPase / thiamine phosphate phosphatase: rsgA (GJV44_00297).
7,8-Dihydroneopterin 3'-triphosphate <=> 6-Pyruvoyltetrahydropterin. 7,8-Dihydroneopterin 3'-triphosphate <=> 6-Pyruvoyltetrahydropterin + Triphosphate (R04286, EC 4.2.3.12). Catalysed by 6-pyruvoyltetrahydropterin/6-carboxytetrahydropterin synthase: queD.
(2R)-3-Sulfolactate <=> 3-Sulfopyruvate. (2R)-3-Sulfolactate + NAD+ <=> 3-Sulfopyruvate + NADH + H+ (R07136, EC 1.1.1.37). Catalysed by malate dehydrogenase: mdh.
L-Tyrosine <=> 3-(4-Hydroxyphenyl)pyruvate. L-Tyrosine + 2-Oxoglutarate <=> 3-(4-Hydroxyphenyl)pyruvate + L-Glutamate (R00734, EC 2.6.1.57, 2.6.1.9). Catalysed by histidinol-phosphate aminotransferase: hisC2; aromatic-amino-acid transaminase: GJV44_p00010.
8-Amino-7-(carboxyamino)nonanoate <=> Dethiobiotin. 8-Amino-7-(carboxyamino)nonanoate + ATP <=> Dethiobiotin + ADP + Orthophosphate (R12934, EC 6.3.3.3). Catalysed by dethiobiotin synthetase: bioD1.
CDP-4-dehydro-6-deoxy-D-glucose <=> CDP-4-dehydro-3,6-dideoxy-D-glucose. CDP-4-dehydro-3,6-dideoxy-D-glucose + NAD+ + H2O <=> CDP-4-dehydro-6-deoxy-D-glucose + NADH + H+ (R03391, EC 1.17.1.1). Catalysed by CDP-4-dehydro-6-deoxyglucose reductase, E3: ascD (GJV44_00363).
CDP-4-dehydro-6-deoxy-D-glucose <=> CDP-4-dehydro-3,6-dideoxy-D-glucose. CDP-4-dehydro-3,6-dideoxy-D-glucose + NADP+ + H2O <=> CDP-4-dehydro-6-deoxy-D-glucose + NADPH + H+ (R03392, EC 1.17.1.1). Catalysed by CDP-4-dehydro-6-deoxyglucose reductase, E3: ascD.
1D-myo-Inositol 3-phosphate <=> myo-Inositol. 1D-myo-Inositol 3-phosphate + H2O <=> myo-Inositol + Orthophosphate (R01187, EC 3.1.3.25). Catalysed by myo-inositol-1(or 4)-monophosphatase: suhB (GJV44_00570).
L-Arginine <=> Agmatine. L-Arginine <=> Agmatine + CO2 (R00566, EC 4.1.1.19). Catalysed by arginine decarboxylase: adiA (GJV44_00345).
(S)-Malate <=> Pyruvate + CO2. (S)-Malate + NADP+ <=> Pyruvate + CO2 + NADPH + H+ (R00216, EC 1.1.1.40). Catalysed by malate dehydrogenase (oxaloacetate-decarboxylating)(NADP+): maeB_1 (GJV44_00038), maeB_2 (GJV44_00434).
1-Acyl-sn-glycerol 3-phosphate <=> Phosphatidate. Phosphatidate + CoA <=> 1-Acyl-sn-glycerol 3-phosphate + Acyl-CoA (R02241, EC 2.3.1.51). Catalysed by 1-acyl-sn-glycerol-3-phosphate acyltransferase: plsC (GJV44_00777).
(S)-1-Pyrroline-5-carboxylate <=> L-Proline. L-Proline + NAD+ <=> (S)-1-Pyrroline-5-carboxylate + NADH + H+ (R01248, EC 1.5.1.2). Catalysed by pyrroline-5-carboxylate reductase: proC.
GMP <=> Guanosine. GMP + H2O <=> Guanosine + Orthophosphate (R01227, EC 3.1.3.5). Catalysed by 5'/3'-nucleotidase: surE.
D-glycero-alpha-D-manno-Heptose 1,7-bisphosphate <=> D-glycero-alpha-D-manno-Heptose 1-phosphate. D-glycero-alpha-D-manno-Heptose 1,7-bisphosphate + H2O <=> D-glycero-alpha-D-manno-Heptose 1-phosphate + Orthophosphate (R09771, EC 3.1.3.83). Catalysed by D-glycero-D-manno-heptose 1,7-bisphosphate phosphatase: GJV44_00776.
3-Phospho-D-glycerate <=> 3-Phosphonooxypyruvate. 3-Phospho-D-glycerate + NAD+ <=> 3-Phosphonooxypyruvate + NADH + H+ (R01513, EC 1.1.1.95). Catalysed by D-3-phosphoglycerate dehydrogenase / 2-oxoglutarate reductase: ghrB (GJV44_00911).
Prephenate <=> L-Arogenate. Oxaloacetate + L-Arogenate <=> L-Aspartate + Prephenate (R01731, EC 2.6.1.57). Catalysed by aromatic-amino-acid transaminase: GJV44_p00010.
L-Arogenate <=> L-Phenylalanine. L-Arogenate <=> L-Phenylalanine + H2O + CO2 (R00691, EC 4.2.1.51). Catalysed by chorismate mutase / prephenate dehydratase: pheA.
D-Glucose 1-phosphate <=> D-Glucose 6-phosphate (R08639, EC 5.4.2.2). Catalysed by phosphomannomutase / phosphoglucomutase: algC.

The pathway described above: Metabolic pathways - Candidatus Vallotiella adelgis
KEGG pathway vcv01100
